Valine, leucine and isoleucine biosynthesis in Streptococcus uberis
Subsystem of 1349.244 (emmamglass/PATHGENN), a genome-scale metabolic model of Streptococcus uberis. It holds 3 reactions and 2 genes.
The model file names no subsystems; reactions are grouped by the subsystem or pathway that their identifiers have in BiGG, VMH, KEGG or MetaCyc, so a group may be only a fragment of its pathway.
Identifiers like sub:SUB1113 are KEGG genes, often of other species, which seem to stand in for this genome's matching genes.

1. Acetolactate Synthase, EC 2.2.1.6
   Pyruvate + H+ + 2-Oxobutyrate <-> CO2 + 2-Aceto-2-hydroxybutanoate  (cytosol)
   Genes: sub:SUB1113

2. (S)-2-acetolactate pyruvate-lyase (carboxylating), EC 2.2.1.6, 4.1.3.18
   2 Pyruvate + H+ -> CO2 + (2S)-2-hydroxy-2-methyl-3-oxobutanoate  (cytosol)
   Genes: sub:SUB1113

3. Valine--Pyruvate Aminotransferase, EC 2.6.1.66
   Pyruvate + L-Valine <-> L-Alanine + 3-Methyl-2-oxobutanoate  (cytosol)
   Genes: sub:SUB1529

Genes: sub:SUB1113, sub:SUB1529